One subsystem of 518.0 (lanl/friendlyNets), a genome-scale metabolic model of Bordetella bronchiseptica: 8 reactions and 11 genes.
The model file names no subsystems; reactions are grouped by the subsystem or pathway that their identifiers have in BiGG, VMH, KEGG or MetaCyc, so a group may be only a fragment of its pathway.

reaction | equation | compartment | EC | gene rule | PMID
UDP-N-acetylmuramate:NADP+ oxidoreductase | NADP + UDP-MurNAc ⇌ UDP-N-acetylglucosamine enolpyruvate + NADPH + H+ | cytosol | 1.1.1.158, 1.3.1.98 | QIX99864.1 | -
chitobiose N-acetylglucosaminohydrolase | Chitobiose + H2O → 2 N-Acetyl-D-glucosamine | cytosol | 3.2.1.52 | QIY02570.1 | -
Acetyl-CoA:D-glucosamine-1-phosphate N-acetyltransferase | D-Glucosamine1-phosphate + Acetyl-CoA → N-Acetyl-D-glucosamine1-phosphate + CoA + H+ | cytosol | 2.3.1.157 | QIY00699.1 and QIY00699.1 | -
UTP:N-acetyl-alpha-D-glucosamine-1-phosphate uridylyltransferase | UTP + N-Acetyl-D-glucosamine1-phosphate → PPi + UDP-N-acetylglucosamine | cytosol | 2.7.7.23 | QIY00699.1 and QIY00699.1 | -
UDP-N-acetyl-D-glucosamine 4-epimerase | UDP-N-acetylglucosamine ⇌ UDP-N-acetyl-D-galactosamine | cytosol | 5.1.3.2, 5.1.3.7 | QIY01646.1 or QIY02966.1 | -
Phosphoenolpyruvate:UDP-N-acetyl-D-glucosamine 1-carboxyvinyl-transferase | UDP-N-acetylglucosamine + Phosphoenolpyruvate → Phosphate + UDP-N-acetylglucosamine enolpyruvate | cytosol | 2.5.1.7 | QIY02286.1 or QIY00733.1 | -
UDP-N-acetyl-D-glucosamine:NAD+ 6-oxidoreductase | H2O + 2 NAD + UDP-N-acetylglucosamine ⇌ UDP-N-acetyl-D-glucosaminouronate + 2 NADH + 3 H+ | cytosol | 1.1.1.136 | QIY02965.1 or QIY01645.1 | -
D-Glucosamine 1-phosphate 1,6-phosphomutase | D-Glucosamine1-phosphate ⇌ D-Glucosamine phosphate | cytosol | 5.4.2.10 | QIY02199.1 or QIX99027.1 | -

Genes: QIY01646.1, QIY02966.1, QIX99864.1, QIY02286.1, QIY00733.1, QIY02570.1, QIY02965.1, QIY01645.1, QIY00699.1, QIY02199.1, QIX99027.1

Subsystem: Amino sugar and nucleotide sugar metabolism